Pathway: RNA degradation - Ligilactobacillus salivarius UCC118
KEGG pathway lsl03018
Organism: Ligilactobacillus salivarius UCC118 (Prokaryotes > Bacteria > Bacilli > Ligilactobacillus)
Projected from a reference pathway through KEGG orthologs, so not all of it need apply to this organism.
Class: Genetic Information Processing > Folding, sorting and degradation

[Genes]
eno (LSL_1163): Enolase [K01689; EC 4.2.1.11]
LSL_1156: Ribonuclease R 1 [K12573; EC 3.1.13.1]
srmB (LSL_0356): ATP-dependent RNA helicase [K05592; EC 5.6.2.7]
recQ (LSL_0902): ATP-dependent DNA helicase [K03654; EC 5.6.2.4]
rho (LSL_0346): Transcription termination factor [K03628]
LSL_1129: Hydrolase, HAD superfamily [K18682; EC 3.1.-.-]
LSL_0646: Metallo-beta-lactamase superfamily protein [K12574; EC 3.1.-.-]
LSL_0640: Metallo-beta-lactamase superfamily protein [K12574; EC 3.1.-.-]
LSL_1007: Conserved hypothetical protein [K12574; EC 3.1.-.-]
pfkA (LSL_0866): 6-phosphofructokinase [K00850; EC 2.7.1.11]
dnaK (LSL_0578): Chaperone protein [K04043]
groL (LSL_1211): 60 kDa chaperonin GROEL [K04077; EC 5.6.1.7]
